sciadonate biosynthesis in Thalassiosira pseudonana
Subsystem of phaeogem Thalassiosira pseudonana, a genome-scale metabolic model of Thalassiosira pseudonana. It holds 3 reactions and 9 genes.

- malonyl-CoA + linoleoyl-CoA + H+ => (11Z,14Z)-3-oxoicosadienoyl-CoA + CO2 + CoA in the cytosol. RXN-16094, encoded by (THAPSDRAFT_728) or (THAPSDRAFT_263707) or (THAPS_23386) or (THAPSDRAFT_3741) or (THAPSDRAFT_22362) or (THAPSDRAFT_93) or (THAPSDRAFT_93 and THAPSDRAFT_3741).
- (3R,11Z,14Z)-3-hydroxyicosadienoyl-CoA => (2E,11Z,14Z)-icosatrienoyl-CoA + H2O in the cytosol. RXN-16096, encoded by THAPS_6781.
- (2E,11Z,14Z)-icosatrienoyl-CoA + NADPH + H+ => (11Z,14Z)-icosadienoyl-CoA + NADP+ in the cytosol. RXN-16097, encoded by (THAPSDRAFT_33911) or (THAPSDRAFT_9867).

Genes: THAPSDRAFT_728, THAPSDRAFT_263707, THAPS_23386, THAPSDRAFT_3741, THAPSDRAFT_22362, THAPSDRAFT_93, THAPS_6781, THAPSDRAFT_33911, THAPSDRAFT_9867